Riboflavin metabolism in Bordetella petrii
Subsystem of KBase model GCF_000067205.1, a genome-scale metabolic model of Bordetella petrii. It holds 9 reactions and 6 genes.
The model file names no subsystems; reactions are grouped by the subsystem or pathway that their identifiers have in BiGG, VMH, KEGG or MetaCyc, so a group may be only a fragment of its pathway.

1. D-ribulose 5-phosphate formate-lyase (L-3,4-dihydroxybutan-2-one 4-phosphate-forming) (rxn05040_c0), EC 4.1.99.12
   D-Ribulose5-phosphate => Formate + H+ + 3-4-dihydroxy-2-butanone4-phosphate  (cytosol)
   Genes: BPET_RS00120 and BPET_RS20085

2. 5-amino-6-(D-ribitylamino)uracil butanedionetransferase (rxn03080_c0), EC 2.5.1.78
   4--1-D-Ribitylamino-5-aminouracil + 3-4-dihydroxy-2-butanone4-phosphate <=> 2 H2O + Phosphate + H+ + 6-7-Dimethyl-8--1-D-ribityllumazine  (cytosol)
   Genes: BPET_RS20080

3. 6,7-Dimethyl-8-(1-D-ribityl)lumazine:6,7-dimethyl-8-(1-D-ribityl)lumazine 2,3-butanediyltransferase (rxn00048_c0), EC 2.5.1.9
   H+ + 2 6-7-Dimethyl-8--1-D-ribityllumazine => Riboflavin + 4--1-D-Ribitylamino-5-aminouracil  (cytosol)
   Genes: BPET_RS03085

4. ATP:riboflavin 5'-phosphotransferase (rxn00392_c0), EC 2.7.1.26
   ATP + Riboflavin <=> ADP + FMN + H+  (cytosol)
   Genes: BPET_RS14255

5. ATP:FMN adenylyltransferase (rxn00122_c0), EC 2.7.7.2
   ATP + FMN => PPi + FAD  (cytosol)
   Genes: BPET_RS14255

6. GTP 7,8-8,9-dihydrolase (diphosphate-forming) (rxn00300_c0), EC 3.5.4.25
   3 H2O + GTP => PPi + Formate + 3 H+ + 2,5-Diamino-6-(5'-phosphoribosylamino)-4-pyrimidineone  (cytosol)
   Genes: BPET_RS20085

7. 2,5-Diamino-6-hydroxy-4-(5-phosphoribosylamino)-pyrimidine 2-aminohydrolase (rxn02475_c0), EC 3.5.4.26
   H2O + H+ + 2,5-Diamino-6-(5'-phosphoribosylamino)-4-pyrimidineone => NH3 + 5-Amino-6--5-phosphoribosylaminouracil  (cytosol)
   Genes: BPET_RS03080

8. 5-amino-6-(5-phosphoribitylamino)uracil:NADP+ 1'-oxidoreductase (rxn02474_c0), EC 1.1.1.193
   NADP + 5-Amino-6--5-phosphoribitylaminouracil <=> NADPH + H+ + 5-Amino-6--5-phosphoribosylaminouracil  (cytosol)
   Genes: BPET_RS03080

9. pyrimidine phosphatase (rxn05039_c0), EC 3.1.3.-, 3.1.3.104
   H2O + 5-Amino-6--5-phosphoribitylaminouracil => Phosphate + 4--1-D-Ribitylamino-5-aminouracil  (cytosol)

Genes: BPET_RS00120, BPET_RS20085, BPET_RS14255, BPET_RS20080, BPET_RS03085, BPET_RS03080